Path2Models BMID000000141412: Reactions with no subsystem
Organism: Staphylococcus aureus (strain JH9)
21 reactions and 41 genes.

1. succinate:acceptor oxidoreductase, EC 1.3.99.1
   AH2 + fumarate(2-) ⇌ succinate(2-) + an oxidized electron acceptor  (intracellular)
   Genes: SaurJH9_1206 or SaurJH9_1207 or SaurJH9_1208

2. R02508, EC 2.5.1.48
   H(+) + succinate(2-) + cystathionine ⇌ L-cysteine zwitterion + O-succinyl-L-homoserinate(1-)  (intracellular)
   Genes: SaurJH9_0407 or SaurJH9_0482

3. O3-acetyl-L-serine:thiosulfate 2-amino-2-carboxyethyltransferase (reducing, L-cysteine-forming), EC 2.5.1.47, 2.5.1.49, 4.2.99.8
   H(+) + thioredoxin + trioxidosulfanidosulfate(1-) + O-acetyl-L-serine zwitterion ⇌ thioredoxin disulfide + acetate + L-cysteine zwitterion + HSO(3)(-)  (intracellular)
   Genes: SaurJH9_0103 or SaurJH9_0481 or SaurJH9_0535

4. citrate oxaloacetate-lyase (forming acetate from the pro-S carboxymethyl group of citrate), EC 4.1.3.6
   citrate ⇌ acetate + oxaloacetate  (intracellular)
   Genes: SaurJH9_1752

5. 2-Propyn-1-al:NAD+ oxidoreductase, EC 1.2.1.3
   H2O + prop-2-ynal + NAD(+) ⇌ 2 H(+) + NADH(2-) + propynoate  (intracellular)
   Genes: SaurJH9_0153 or SaurJH9_1977 or SaurJH9_2158

6. pyruvate:NAD+ 2-oxidoreductase (CoA-acetylating), EC 1.2.1.-, 1.2.1.51, 1.2.4.1, 1.8.1.4, 2.3.1.12
   CoA + pyruvate + NAD(+) ⇌ NADH(2-) + CO(2) + acetyl-CoA(4-)  (intracellular)
   Genes: SaurJH9_0210 or SaurJH9_1153 or SaurJH9_1154 or SaurJH9_1155 or SaurJH9_1156 or SaurJH9_1577

7. Acetyl-CoA:carbon-dioxide ligase (ADP-forming), EC 6.4.1.2
   acetyl-CoA(4-) + Carboxybiotin-carboxyl-carrier protein ⇌ malonyl-CoA(5-) + Holo-[carboxylase]  (intracellular)
   Genes: SaurJH9_1585 or SaurJH9_1586 or SaurJH9_1663 or SaurJH9_1664 or SaurJH9_1756 or SaurJH9_1757

8. biotin-carboxyl-carrier-protein:carbon-dioxide ligase (ADP-forming), EC 6.3.4.14
   ATP + bicarbonate + Holo-[carboxylase] ⇌ Carboxybiotin-carboxyl-carrier protein + ADP + phosphate  (intracellular)
   Genes: SaurJH9_1585 or SaurJH9_1663 or SaurJH9_1586 or SaurJH9_1664 or SaurJH9_1756 or SaurJH9_1757

9. 3-methyl-2-oxobutanoate:[dihydrolipoyllysine-residue (2-methylpropanoyl)transferase] lipoyllysine 2-oxidoreductase (decarboxylating, acceptor-2-methylpropanoylating), EC 1.2.4.4
   H(+) + 3-methyl-2-oxobutanoate + Enzyme N6-(lipoyl)lysine ⇌ CO(2) + [Dihydrolipoyllysine-residue (2-methylpropanoyl)transferase] S-(2-methylpropanoyl)dihydrolipoyllysine  (intracellular)
   Genes: SaurJH9_1575 or SaurJH9_1576

10. (S)-3-Methyl-2-oxopentanoate:[dihydrolipoyllysine-residue (2-methylpropanoyl)transferase] lipoyllysine 2-oxidoreductase (decarboxylating, acceptor-2-methylpropanoylating), EC 1.2.4.4
   H(+) + (S)-3-methyl-2-oxovalerate + Enzyme N6-(lipoyl)lysine ⇌ CO(2) + [Dihydrolipoyllysine-residue (2-methylpropanoyl)transferase] S-(2-methylbutanoyl)dihydrolipoyllysine  (intracellular)
   Genes: SaurJH9_1575 or SaurJH9_1576

11. 4-methyl-2-oxopentanoate:[dihydrolipoyllysine-residue (2-methylpropanoyl)transferase] lipoyllysine 2-oxidoreductase (decarboxylating, acceptor-2-methylpropanoylating), EC 1.2.4.4
   H(+) + 4-methyl-2-oxopentanoate + Enzyme N6-(lipoyl)lysine ⇌ CO(2) + [Dihydrolipoyllysine-residue (2-methylpropanoyl)transferase] S-(3-methylbutanoyl)dihydrolipoyllysine  (intracellular)
   Genes: SaurJH9_1575 or SaurJH9_1576

12. 2-Oxoglutarate dehydrogenase complex, EC 1.2.1.52, 1.2.4.2, 1.8.1.4, 2.3.1.61
   CoA + 2-oxoglutarate + NAD(+) ⇌ NADH(2-) + CO(2) + succinyl-CoA(5-)  (intracellular)
   Genes: SaurJH9_1156 or SaurJH9_1349 or SaurJH9_1350 or SaurJH9_1473 or SaurJH9_1474 or SaurJH9_1577

13. 2-oxoglutarate:[dihydrolipoyllysine-residue succinyltransferase]-lipoyllysine 2-oxidoreductase (decarboxylating, acceptor-succinylating), EC 1.2.4.2
   2 H(+) + 2-oxoglutarate + Enzyme N6-(lipoyl)lysine ⇌ CO(2) + [Dihydrolipoyllysine-residue succinyltransferase] S-succinyldihydrolipoyllysine  (intracellular)
   Genes: SaurJH9_1156 or SaurJH9_1349 or SaurJH9_1350 or SaurJH9_1473 or SaurJH9_1474 or SaurJH9_1577

14. R09094
   H(+) + formate ⇌ CO(2) + H2  (intracellular)
   Genes: SaurJH9_0162 or SaurJH9_2333

15. RXN-13158.c, EC 1.1.1.85
   NAD(+) + (2R,3S)-3-isopropylmalate(2-) ⇌ NADH(2-) + CO(2) + 4-methyl-2-oxopentanoate  (intracellular)
   Genes: SaurJH9_2095

16. methanol:hydrogen-peroxide oxidoreductase, EC 1.11.1.21, 1.11.1.6, 1.11.1.7
   2 H2O + formaldehyde ⇌ methanol + hydrogen peroxide  (intracellular)
   Genes: SaurJH9_1395

17. Cystathionine L-homocysteine-lyase (deaminating), EC 4.4.1.8
   H2O + cystathionine ⇌ homocysteine zwitterion + NH4(+) + pyruvate  (intracellular)
   Genes: SaurJH9_0406

18. 2-Acetolactate pyruvate-lyase (carboxylating), EC 2.2.1.6
   pyruvate + 2-Hydroxyethyl-ThPP ⇌ H(+) + 2-acetyllactate + Thiamine diphosphate  (intracellular)
   Genes: SaurJH9_2091 or SaurJH9_2092 or SaurJH9_2237

19. citrate hydroxymutase, EC 4.2.1.3
   isocitrate(3-) ⇌ citrate  (intracellular)
   Genes: SaurJH9_1412

20. 3-isopropylmalate dehydratase, EC 4.2.1.33
   (2S)-2-isopropylmalate(2-) ⇌ (2R,3S)-3-isopropylmalate(2-)  (intracellular)
   Genes: SaurJH9_2096 or SaurJH9_2097

21. BIOMASS_REACTION
   glycine + L-tyrosine zwitterion + L-aspartate(1-) + L-lysinium(1+) + L-threonine zwitterion + L-isoleucine zwitterion + L-leucine zwitterion + L-valine zwitterion + L-argininium(1+) + L-asparagine zwitterion + glutamate(1-) + L-glutamine zwitterion + L-proline + L-histidine zwitterion + L-alanine zwitterion + L-serine + L-cysteine zwitterion + L-methionine zwitterion + L-phenylalanine + L-tryptophan zwitterion + AMP + GMP(3-) + CMP + UMP(2-) + dAMP + dGMP(2-) + dCMP(2-) + dTMP + glycogen + ATP → ADP + phosphate + biomass  (biomass)

Genes: SaurJH9_1206, SaurJH9_1207, SaurJH9_1208, SaurJH9_1585, SaurJH9_1663, SaurJH9_1586, SaurJH9_1664, SaurJH9_1756, SaurJH9_1757, SaurJH9_0103, SaurJH9_0481, SaurJH9_0535, SaurJH9_0153, SaurJH9_1977, SaurJH9_2158, SaurJH9_2091, SaurJH9_2092, SaurJH9_2237, SaurJH9_1395, SaurJH9_0407, SaurJH9_0482, SaurJH9_0406, SaurJH9_1575, SaurJH9_1576, SaurJH9_1412, SaurJH9_0210, SaurJH9_1153, SaurJH9_1154, SaurJH9_1155, SaurJH9_1156, SaurJH9_1577, SaurJH9_1349, SaurJH9_1350, SaurJH9_1473, SaurJH9_1474, SaurJH9_1752, SaurJH9_0162, SaurJH9_2333, SaurJH9_2095, SaurJH9_2096, SaurJH9_2097